SRR9220223.asm1 (Gibbons-Lab/2021_microbiome_course_data): Transport, Outer Membrane Porin (part 1 of 2)
Organism: an organism or community that the file does not name
282 reactions and 12 genes.
The model file names no subsystems; reactions are grouped by the subsystem or pathway that their identifiers have in BiGG, VMH, KEGG or MetaCyc, so a group may be only a fragment of its pathway.

1. (R)-Propane-1,2-diol transport via diffusion (extracellular to periplasm)
   (R)-Propane-1,2-diol [extracellular space] <=> (R)-Propane-1,2-diol [periplasm]
   Genes: k141_134_25 or k141_23_21 or k141_278_20 or k141_304_1
   MetaNetX MNXR94683

2. (S)-Propane-1,2-diol transport via diffusion (extracellular to periplasm)
   (S)-Propane-1,2-diol [extracellular space] <=> (S)-Propane-1,2-diol [periplasm]
   Genes: k141_134_25 or k141_23_21 or k141_278_20 or k141_304_1
   MetaNetX MNXR94684

3. 23cAMP transport via diffusion (extracellular to periplasm)
   2',3'-Cyclic AMP [extracellular space] <=> 2',3'-Cyclic AMP [periplasm]
   Genes: k141_134_25 or k141_172_10 or k141_23_21 or k141_278_20 or k141_304_1
   MetaNetX MNXR94718

4. 23cCMP transport via diffusion (extracellular to periplasm)
   2',3'-Cyclic CMP [extracellular space] <=> 2',3'-Cyclic CMP [periplasm]
   Genes: k141_134_25 or k141_172_10 or k141_23_21 or k141_278_20 or k141_304_1
   MetaNetX MNXR94720

5. 23cGMP transport via diffusion (extracellular to periplasm)
   2',3'-Cyclic GMP [extracellular space] <=> 2',3'-Cyclic GMP [periplasm]
   Genes: k141_134_25 or k141_172_10 or k141_23_21 or k141_278_20 or k141_304_1
   MetaNetX MNXR94721

6. 23cUMP transport via diffusion (extracellular to periplasm)
   2',3'-Cyclic UMP [extracellular space] <=> 2',3'-Cyclic UMP [periplasm]
   Genes: k141_134_25 or k141_172_10 or k141_23_21 or k141_278_20 or k141_304_1
   MetaNetX MNXR94726

7. 2,3-diaminopropionate transport via diffusion
   2,3-diaminopropionate [extracellular space] <=> 2,3-diaminopropionate [periplasm]
   Genes: k141_134_25 or k141_172_10 or k141_23_21 or k141_278_20 or k141_304_1
   MetaNetX MNXR94728

8. Meso-2,6-Diaminoheptanedioate transport via diffusion (extracellular to periplasm)
   Meso-2,6-Diaminoheptanedioate [extracellular space] <=> Meso-2,6-Diaminoheptanedioate [periplasm]
   Genes: k141_134_25 or k141_172_10 or k141_23_21 or k141_278_20 or k141_304_1
   MetaNetX MNXR94741

9. D Glycerate 2 phosphate transport via diffusion extracellular to periplasm
   D-Glycerate 2-phosphate [extracellular space] <=> D-Glycerate 2-phosphate [periplasm]
   Genes: k141_134_25 or k141_23_21 or k141_278_20 or k141_304_1
   MetaNetX MNXR94826

10. Dihydroxyphenylacetaldehyde transport via diffusion (extracellular to periplasm)
   3,4-Dihydroxyphenylacetaldehyde [extracellular space] <=> 3,4-Dihydroxyphenylacetaldehyde [periplasm]
   Genes: k141_134_25 or k141_172_10 or k141_23_21 or k141_278_20 or k141_304_1
   MetaNetX MNXR94848

11. 3AMP transport via diffusion (extracellular to periplasm)
   3 AMP [extracellular space] <=> 3 AMP [periplasm]
   Genes: k141_134_25 or k141_172_10 or k141_23_21 or k141_278_20 or k141_304_1
   MetaNetX MNXR94857

12. 3CMP transport via diffusion (extracellular to periplasm)
   3 CMP [extracellular space] <=> 3 CMP [periplasm]
   Genes: k141_134_25 or k141_172_10 or k141_23_21 or k141_278_20 or k141_304_1
   MetaNetX MNXR94861

13. 3GMP transport via diffusion (extracellular to periplasm)
   Guanosine 3 phosphate [extracellular space] <=> Guanosine 3 phosphate [periplasm]
   Genes: k141_134_25 or k141_172_10 or k141_23_21 or k141_278_20 or k141_304_1
   MetaNetX MNXR94868

14. LalaDgluMdap (tripeptide) transport via diffusion (extracellular to periplasm)
   L-alanine-D-glutamate-meso-2,6-diaminoheptanedioate [extracellular space] <=> L-alanine-D-glutamate-meso-2,6-diaminoheptanedioate [periplasm]
   Genes: k141_134_25 or k141_172_10 or k141_23_21 or k141_278_20 or k141_304_1
   MetaNetX MNXR94971

15. 3 Phospho D glycerate transport via diffusion extracellular to periplasm
   3-Phospho-D-glycerate [extracellular space] <=> 3-Phospho-D-glycerate [periplasm]
   Genes: k141_134_25 or k141_23_21 or k141_278_20 or k141_304_1
   MetaNetX MNXR94974

16. 3UMP transport via diffusion (extracellular to periplasm)
   3 UMP [extracellular space] <=> 3 UMP [periplasm]
   Genes: k141_134_25 or k141_172_10 or k141_23_21 or k141_278_20 or k141_304_1
   MetaNetX MNXR94983

17. 3 hydroxyphenylacetic acid transport via diffusion extracellular to periplasm
   3 Hydroxyphenylacetic acid C8H8O3 [extracellular space] <=> 3 Hydroxyphenylacetic acid C8H8O3 [periplasm]
   Genes: k141_134_25 or k141_23_21 or k141_278_20 or k141_304_1
   MetaNetX MNXR94986

18. 4-hydroxyphenylacetaldehyde transport via diffusion (extracellular to periplasm)
   4-Hydroxyphenylacetaldehyde [extracellular space] <=> 4-Hydroxyphenylacetaldehyde [periplasm]
   Genes: k141_134_25 or k141_172_10 or k141_23_21 or k141_278_20 or k141_304_1
   MetaNetX MNXR95017

19. LalaDgluMdapDala (pentapeptide) transport via diffusion (extracellular to periplasm)
   L-alanine-D-glutamate-meso-2,6-diaminoheptanedioate-D-alanine [extracellular space] <=> L-alanine-D-glutamate-meso-2,6-diaminoheptanedioate-D-alanine [periplasm]
   Genes: k141_134_25 or k141_172_10 or k141_23_21 or k141_278_20 or k141_304_1
   MetaNetX MNXR95051

20. 4 hydroxyphenylacetate transport via diffusion extracellular to periplasm
   4 Hydroxyphenylacetic acid C8H8O3 [extracellular space] <=> 4 Hydroxyphenylacetic acid C8H8O3 [periplasm]
   Genes: k141_134_25 or k141_23_21 or k141_278_20 or k141_304_1
   Rhea 33175, 33176; MetaNetX MNXR137954

21. 5-Dehydro-D-gluconate transport via diffusion (extracellular to periplasm)
   5-Dehydro-D-gluconate [extracellular space] <=> 5-Dehydro-D-gluconate [periplasm]
   Genes: k141_134_25 or k141_172_10 or k141_23_21 or k141_278_20 or k141_304_1
   MetaNetX MNXR95067

22. 5-Methylthio-D-ribose transport via proton diffusion (extracellular to periplasm)
   5-Methylthio-D-ribose [extracellular space] <=> 5-Methylthio-D-ribose [periplasm]
   Genes: k141_134_25 or k141_23_21 or k141_278_20 or k141_304_1
   Rhea 34955, 34956; MetaNetX MNXR95091

23. 4-aminobutyrate transport via diffusion (extracellular to periplasm)
   4-Aminobutanoate [extracellular space] <=> 4-Aminobutanoate [periplasm]
   Genes: k141_134_25 or k141_172_10 or k141_23_21 or k141_278_20 or k141_304_1
   Rhea 35035, 35036; MetaNetX MNXR94993

24. Acetoacetate transport via diffusion (extracellular to periplasm)
   Acetoacetate [extracellular space] <=> Acetoacetate [periplasm]
   Genes: k141_134_25 or k141_23_21 or k141_278_20 or k141_304_1
   Rhea 29751, 29752; MetaNetX MNXR95208

25. Acetaldehyde transport via diffusion (extracellular to periplasm)
   Acetaldehyde [extracellular space] <=> Acetaldehyde [periplasm]
   Genes: k141_134_25 or k141_172_10 or k141_23_21 or k141_278_20 or k141_304_1
   MetaNetX MNXR95212

26. N-acetyl-D-galactosamine 1-phosphate transport via diffusion (extracellular to periplasm)
   N-Acetyl-D-galactosamine 1-phosphate [extracellular space] <=> N-Acetyl-D-galactosamine 1-phosphate [periplasm]
   Genes: k141_134_25 or k141_172_10 or k141_23_21 or k141_278_20 or k141_304_1
   MetaNetX MNXR95234

27. N-acetyl-D-galactosamine transport via diffusion (extracellular to periplasm)
   N-Acetyl-D-galactosamine [extracellular space] <=> N-Acetyl-D-galactosamine [periplasm]
   Genes: k141_134_25 or k141_172_10 or k141_23_21 or k141_278_20 or k141_304_1
   MetaNetX MNXR95244

28. N-acetyl-D-glucosamine 1-phosphate transport via diffusion (extracellular to periplasm)
   N-Acetyl-D-glucosamine 1-phosphate [extracellular space] <=> N-Acetyl-D-glucosamine 1-phosphate [periplasm]
   Genes: k141_134_25 or k141_172_10 or k141_23_21 or k141_278_20 or k141_304_1
   MetaNetX MNXR95246

29. N-Acetyl-D-glucosamine transport via diffusion (extracellular to periplasm)
   N-Acetyl-D-glucosamine [extracellular space] <=> N-Acetyl-D-glucosamine [periplasm]
   Genes: k141_134_25 or k141_172_10 or k141_23_21 or k141_278_20 or k141_304_1
   MetaNetX MNXR95252

30. N-acetyl-D-mannosamine transport via diffusion (extracellular to periplasm)
   N-Acetyl-D-mannosamine [extracellular space] <=> N-Acetyl-D-mannosamine [periplasm]
   Genes: k141_134_25 or k141_172_10 or k141_23_21 or k141_278_20 or k141_304_1
   MetaNetX MNXR95277

31. N-acetylmuramate transport via diffusion (extracellular to periplasm)
   N-Acetylmuramate [extracellular space] => N-Acetylmuramate [periplasm]
   Genes: k141_134_25 or k141_172_10 or k141_23_21 or k141_278_20 or k141_304_1
   MetaNetX MNXR95279

32. Cisaconitat transport via diffusion extracellular to periplasm
   Cis-Aconitate [extracellular space] <=> Cis-Aconitate [periplasm]
   Genes: k141_134_25 or k141_23_21 or k141_278_20 or k141_304_1
   MetaNetX MNXR95381

33. O-Acetyl-L-serine transport via diffusion (extracellular to periplasm)
   O-Acetyl-L-serine [extracellular space] <=> O-Acetyl-L-serine [periplasm]
   Genes: k141_134_25 or k141_172_10 or k141_23_21 or k141_278_20 or k141_304_1
   Rhea 29659, 29660; MetaNetX MNXR95416

34. Acetate transport via diffusion (extracellular to periplasm)
   Acetate [extracellular space] <=> Acetate [periplasm]
   Genes: k141_134_25 or k141_172_10 or k141_23_21 or k141_278_20 or k141_304_1
   Rhea 27814, 27815; MetaNetX MNXR95431

35. Adenine transport via diffusion (extracellular to periplasm)
   Adenine [extracellular space] <=> Adenine [periplasm]
   Genes: k141_134_25 or k141_172_10 or k141_23_21 or k141_278_20 or k141_304_1
   MetaNetX MNXR95445

36. AEP transport via diffusion extracellular to periplasm
   2-Aminoethylphosphonate [extracellular space] <=> 2-Aminoethylphosphonate [periplasm]
   Genes: k141_134_25 or k141_23_21 or k141_278_20 or k141_304_1
   MetaNetX MNXR95499

37. Agmatine transport via diffusion (extracellular to periplasm)
   Agmatine [extracellular space] <=> Agmatine [periplasm]
   Genes: k141_134_25 or k141_172_10 or k141_23_21 or k141_278_20 or k141_304_1
   MetaNetX MNXR95556

38. Aminoimidazole riboside transport via diffusion extracellular to periplasm
   Aminoimidazole-riboside [extracellular space] <=> Aminoimidazole-riboside [periplasm]
   Genes: k141_134_25 or k141_23_21 or k141_278_20 or k141_304_1
   MetaNetX MNXR95648

39. Alpha-ketoglutarate transport via diffusion (extracellular to periplasm)
   2-Oxoglutarate [extracellular space] <=> 2-Oxoglutarate [periplasm]
   Genes: k141_134_25 or k141_172_10 or k141_23_21 or k141_278_20 or k141_304_1
   MetaNetX MNXR95663

40. D-alanyl-D-alanine (DalaDala) transport via diffusion (extracellular to periplasm)
   D-Alanyl-D-alanine [extracellular space] <=> D-Alanyl-D-alanine [periplasm]
   Genes: k141_134_25 or k141_172_10 or k141_23_21 or k141_278_20 or k141_304_1
   MetaNetX MNXR95679

41. L-alanine transport via diffusion (extracellular to periplasm)
   L-Alanine [extracellular space] <=> L-Alanine [periplasm]
   Genes: k141_134_25 or k141_172_10 or k141_23_21 or k141_278_20 or k141_304_1
   MetaNetX MNXR95706

42. Allantoin transport via diffusion (extracellular to periplasm)
   Allantoin [extracellular space] <=> Allantoin [periplasm]
   Genes: k141_134_25 or k141_23_21 or k141_278_20 or k141_304_1
   MetaNetX MNXR95771

43. Allose transport via diffusion (extracellular to periplasm)
   D-Allose [extracellular space] <=> D-Allose [periplasm]
   Genes: k141_134_25 or k141_172_10 or k141_23_21 or k141_278_20 or k141_304_1
   MetaNetX MNXR95776

44. AMP transport via diffusion (extracellular to periplasm)
   AMP [extracellular space] <=> AMP [periplasm]
   Genes: k141_134_25 or k141_172_10 or k141_23_21 or k141_278_20 or k141_304_1
   MetaNetX MNXR95830

45. GlcNAc-anhMurNAc transport via diffusion (extracellular to periplasm)
   N-Acetyl-D-glucosamine(anhydrous)N-Acetylmuramic acid [extracellular space] <=> N-Acetyl-D-glucosamine(anhydrous)N-Acetylmuramic acid [periplasm]
   Genes: k141_134_25 or k141_172_10 or k141_23_21 or k141_278_20 or k141_304_1
   MetaNetX MNXR95839

46. Arbutin transport via diffusion (extracellular to periplasm)
   Arbutin [extracellular space] => Arbutin [periplasm]
   Genes: k141_134_25 or k141_23_21 or k141_278_20 or k141_304_1
   Rhea 35023, 35024; MetaNetX MNXR95933

47. L-arabinose transport via diffusion (extracellular to periplasm)
   L-Arabinose [extracellular space] <=> L-Arabinose [periplasm]
   Genes: k141_134_25 or k141_172_10 or k141_23_21 or k141_278_20 or k141_304_1
   MetaNetX MNXR95913

48. L-arginine transport via diffusion (extracellular to periplasm)
   L-Arginine [extracellular space] <=> L-Arginine [periplasm]
   Genes: k141_134_25 or k141_172_10 or k141_23_21 or k141_278_20 or k141_304_1
   Rhea 32143, 32144; MetaNetX MNXR95951

49. L-ascorbate transport via diffusion (extracellular to periplasm)
   L-Ascorbate [extracellular space] <=> L-Ascorbate [periplasm]
   Genes: k141_134_25 or k141_172_10 or k141_23_21 or k141_278_20 or k141_304_1
   MetaNetX MNXR138070

50. L-asparagine transport via diffusion (extracellular to periplasm)
   L-Asparagine [extracellular space] <=> L-Asparagine [periplasm]
   Genes: k141_134_25 or k141_172_10 or k141_23_21 or k141_278_20 or k141_304_1
   MetaNetX MNXR96069

51. Arsenite transport via diffusion (extracellular to periplasm)
   Arsenite [extracellular space] <=> Arsenite [periplasm]
   Genes: k141_134_25 or k141_172_10 or k141_23_21 or k141_278_20 or k141_304_1
   MetaNetX MNXR96073

52. L-aspartate transport via diffusion (extracellular to periplasm)
   L-Aspartate [extracellular space] <=> L-Aspartate [periplasm]
   Genes: k141_134_25 or k141_172_10 or k141_23_21 or k141_278_20 or k141_304_1
   MetaNetX MNXR96107

53. Beta-alanine transport via diffusion (extracellular to periplasm)
   Beta-Alanine [extracellular space] <=> Beta-Alanine [periplasm]
   Genes: k141_134_25 or k141_172_10 or k141_23_21 or k141_278_20 or k141_304_1
   MetaNetX MNXR95682

54. Butanesulfonate transport via diffusion (extracellular to periplasm)
   Butanesulfonate [extracellular space] <=> Butanesulfonate [periplasm]
   Genes: k141_134_25 or k141_172_10 or k141_23_21 or k141_278_20 or k141_304_1
   MetaNetX MNXR96351

55. Butyrate transport via diffusion (extracellular to periplasm)
   Butyrate (n-C4:0) [extracellular space] <=> Butyrate (n-C4:0) [periplasm]
   Genes: k141_134_25 or k141_172_10 or k141_23_21 or k141_278_20 or k141_304_1
   MetaNetX MNXR96352

56. Calcium (Ca+2) transport via diffusion (extracellular to periplasm), EC 3.6.3.8
   Calcium [extracellular space] <=> Calcium [periplasm]
   Genes: k141_134_25 or k141_172_10 or k141_23_21 or k141_278_20 or k141_304_1
   Rhea 29671, 29672; MetaNetX MNXR96436

57. Cadmium (Cd+2) transport via diffusion (extracellular to periplasm)
   Cadmium [extracellular space] <=> Cadmium [periplasm]
   Genes: k141_134_25 or k141_172_10 or k141_23_21 or k141_278_20 or k141_304_1
   Rhea 28707, 28708; MetaNetX MNXR96499

58. L-Cysteinylglycine transport via diffusion (extracellular to periplasm)
   Cys Gly [extracellular space] <=> Cys Gly [periplasm]
   Genes: k141_134_25 or k141_172_10 or k141_23_21 or k141_278_20 or k141_304_1
   MetaNetX MNXR96658

59. Choline transport via diffusion (extracellular to periplasm)
   Choline [extracellular space] <=> Choline [periplasm]
   Genes: k141_134_25 or k141_172_10 or k141_23_21 or k141_278_20 or k141_304_1
   Rhea 32751, 32752; MetaNetX MNXR96693

60. Chitobiose transport via diffusion (extracellular to periplasm)
   N,N'-diacetylchitobiose [extracellular space] <=> N,N'-diacetylchitobiose [periplasm]
   Genes: k141_134_25 or k141_23_21 or k141_278_20 or k141_304_1 or k141_314_35
   MetaNetX MNXR138171

61. Citrate transport via diffusion (extracellular to periplasm)
   Citrate [extracellular space] <=> Citrate [periplasm]
   Genes: k141_134_25 or k141_23_21 or k141_278_20 or k141_304_1
   Rhea 33183, 33184; MetaNetX MNXR96756

62. Cellobiose transport transport via diffusion extracellular to periplasm
   Cellobiose [extracellular space] <=> Cellobiose [periplasm]
   Genes: k141_134_25 or k141_23_21 or k141_278_20 or k141_304_1
   MetaNetX MNXR96760

63. Chloride (Cl-1) transport via diffusion (extracellular to periplasm)
   Chloride [extracellular space] <=> Chloride [periplasm]
   Genes: k141_134_25 or k141_172_10 or k141_23_21 or k141_278_20 or k141_304_1
   Rhea 29823, 29824; MetaNetX MNXR96797

64. CMP transport via diffusion (extracellular to periplasm)
   CMP [extracellular space] <=> CMP [periplasm]
   Genes: k141_134_25 or k141_172_10 or k141_23_21 or k141_278_20 or k141_304_1
   MetaNetX MNXR96806

65. Chloramphenicol transport via diffusion (extracellular to periplasm)
   Chloramphenicol [extracellular space] <=> Chloramphenicol [periplasm]
   Genes: k141_134_25 or k141_23_21 or k141_278_20 or k141_304_1
   Rhea 35287, 35288; MetaNetX MNXR96808

66. CO2 transport via diffusion (extracellular to periplasm)
   CO2 [extracellular space] <=> CO2 [periplasm]
   Genes: k141_134_25 or k141_172_10 or k141_23_21 or k141_278_20 or k141_304_1 (can also be spontaneous)
   MetaNetX MNXR96810

67. Cobalt (Co+2) transport via diffusion (extracellular to periplasm)
   Co2+ [extracellular space] <=> Co2+ [periplasm]
   Genes: k141_134_25 or k141_172_10 or k141_23_21 or k141_278_20 or k141_304_1
   Rhea 28578, 28579; MetaNetX MNXR96821

68. L-carnitine transport via diffusion (extracellular to periplasm)
   L-Carnitine [extracellular space] <=> L-Carnitine [periplasm]
   Genes: k141_134_25 or k141_172_10 or k141_23_21 or k141_278_20 or k141_304_1
   Rhea 34959, 34960; MetaNetX MNXR96906

69. Cytosine transport via diffusion (extracellular to periplasm)
   Cytosine [extracellular space] <=> Cytosine [periplasm]
   Genes: k141_134_25 or k141_172_10 or k141_23_21 or k141_278_20 or k141_304_1
   MetaNetX MNXR96928

70. Copper (Cu+2) transport via diffusion (extracellular to periplasm)
   Copper [extracellular space] <=> Copper [periplasm]
   Genes: k141_134_25 or k141_172_10 or k141_23_21 or k141_278_20 or k141_304_1
   Rhea 28703, 28704; MetaNetX MNXR96951

71. Copper (Cu+1) transport via diffusion (extracellular to periplasm)
   Cu+ [extracellular space] <=> Cu+ [periplasm]
   Genes: k141_134_25 or k141_172_10 or k141_23_21 or k141_278_20 or k141_304_1
   MetaNetX MNXR96954

72. Cyanide transport via diffusion (extracellular to periplasm)
   Hydrogen cyanide [extracellular space] <=> Hydrogen cyanide [periplasm]
   Genes: k141_134_25 or k141_172_10 or k141_23_21 or k141_278_20 or k141_304_1
   MetaNetX MNXR96957

73. Cyanate transport via diffusion (extracellular to periplasm)
   Cyanate [extracellular space] <=> Cyanate [periplasm]
   Genes: k141_134_25 or k141_172_10 or k141_23_21 or k141_278_20 or k141_304_1
   MetaNetX MNXR96963

74. D-cysteine transport via diffusion (extracellular to periplasm)
   D-Cysteine [extracellular space] <=> D-Cysteine [periplasm]
   Genes: k141_134_25 or k141_172_10 or k141_23_21 or k141_278_20 or k141_304_1
   MetaNetX MNXR96997

75. L-cysteine transport via diffusion (extracellular to periplasm)
   L-Cysteine [extracellular space] <=> L-Cysteine [periplasm]
   Genes: k141_134_25 or k141_172_10 or k141_23_21 or k141_278_20 or k141_304_1
   Rhea 29655, 29656; MetaNetX MNXR97029

76. Cytidine transport via diffusion (extracellular to periplasm)
   Cytidine [extracellular space] <=> Cytidine [periplasm]
   Genes: k141_134_25 or k141_172_10 or k141_23_21 or k141_278_20 or k141_304_1
   MetaNetX MNXR97043

77. D-Alanine transport via diffusion (extracellular to periplasm)
   D-Alanine [extracellular space] <=> D-Alanine [periplasm]
   Genes: k141_134_25 or k141_172_10 or k141_23_21 or k141_278_20 or k141_304_1
   MetaNetX MNXR95702

78. DAMP transport via diffusion (extracellular to periplasm)
   DAMP [extracellular space] <=> DAMP [periplasm]
   Genes: k141_134_25 or k141_172_10 or k141_23_21 or k141_278_20 or k141_304_1
   MetaNetX MNXR97136

79. 1,5-Diaminopentane transport via diffusion (extracellular to periplasm)
   1,5-Diaminopentane [extracellular space] <=> 1,5-Diaminopentane [periplasm]
   Genes: k141_134_25 or k141_172_10 or k141_23_21 or k141_278_20 or k141_304_1
   MetaNetX MNXR97147

80. D-arabinose transport via diffusion (extracellular to periplasm)
   D Arabinose [extracellular space] <=> D Arabinose [periplasm]
   Genes: k141_134_25 or k141_23_21 or k141_278_20 or k141_304_1
   MetaNetX MNXR95912

81. Decanoate transport via diffusion (extracellular to periplasm)
   Decanoate (n-C10:0) [extracellular space] <=> Decanoate (n-C10:0) [periplasm]
   Genes: k141_134_25 or k141_172_10 or k141_23_21 or k141_278_20 or k141_304_1
   MetaNetX MNXR97181

82. DCMP transport via diffusion (extracellular to periplasm)
   DCMP [extracellular space] <=> DCMP [periplasm]
   Genes: k141_134_25 or k141_172_10 or k141_23_21 or k141_278_20 or k141_304_1
   MetaNetX MNXR97186

83. 2-dehydro-3-deoxy-D-gluconate transport via diffusion (extracellular to periplasm)
   2-Dehydro-3-deoxy-D-gluconate [extracellular space] <=> 2-Dehydro-3-deoxy-D-gluconate [periplasm]
   Genes: k141_134_25 or k141_172_10 or k141_23_21 or k141_278_20 or k141_304_1
   MetaNetX MNXR138208

84. DGMP transport via diffusion (extracellular to periplasm)
   DGMP [extracellular space] <=> DGMP [periplasm]
   Genes: k141_134_25 or k141_172_10 or k141_23_21 or k141_278_20 or k141_304_1
   MetaNetX MNXR97322

85. Deoxyguanosine transport via diffusion (extracellular to periplasm)
   Deoxyguanosine [extracellular space] <=> Deoxyguanosine [periplasm]
   Genes: k141_134_25 or k141_172_10 or k141_23_21 or k141_278_20 or k141_304_1
   MetaNetX MNXR97324

86. Dihydroxyacetone transport via diffusion (extracellular to periplasm)
   Dihydroxyacetone [extracellular space] <=> Dihydroxyacetone [periplasm]
   Genes: k141_134_25 or k141_172_10 or k141_23_21 or k141_278_20 or k141_304_1
   MetaNetX MNXR97367

87. DIMP transport via diffusion (extracellular to periplasm)
   DIMP C10H12N4O7P [extracellular space] <=> DIMP C10H12N4O7P [periplasm]
   Genes: k141_134_25 or k141_172_10 or k141_23_21 or k141_278_20 or k141_304_1
   MetaNetX MNXR97463

88. Deoxyinosine transport via diffusion (extracellular to periplasm)
   Deoxyinosine [extracellular space] <=> Deoxyinosine [periplasm]
   Genes: k141_134_25 or k141_172_10 or k141_23_21 or k141_278_20 or k141_304_1
   MetaNetX MNXR97466

89. Dimethyl sulfoxide transport via diffusion (extracellular to periplasm)
   Dimethyl sulfoxide [extracellular space] <=> Dimethyl sulfoxide [periplasm]
   Genes: k141_134_25 or k141_172_10 or k141_23_21 or k141_278_20 or k141_304_1
   Rhea 29699, 29700; MetaNetX MNXR97533

90. Dimethyl sulfide transport via diffusion (extracellular to periplasm)
   Dimethyl sulfide [extracellular space] <=> Dimethyl sulfide [periplasm]
   Genes: k141_134_25 or k141_172_10 or k141_23_21 or k141_278_20 or k141_304_1
   MetaNetX MNXR97534

91. Dopamine transport via diffusion (extracellular to periplasm)
   Dopamine [extracellular space] <=> Dopamine [periplasm]
   Genes: k141_134_25 or k141_172_10 or k141_23_21 or k141_278_20 or k141_304_1
   MetaNetX MNXR97758

92. Doxorubicin transport via diffusion (extracellular to periplasm)
   Doxorubicin [extracellular space] <=> Doxorubicin [periplasm]
   Genes: k141_134_25 or k141_23_21 or k141_278_20 or k141_304_1
   Rhea 35079, 35080; MetaNetX MNXR97760

93. Deoxyribose transport via diffusion extracellular to periplasm
   Deoxyribose [extracellular space] <=> Deoxyribose [periplasm]
   Genes: k141_134_25 or k141_23_21 or k141_278_20 or k141_304_1
   MetaNetX MNXR97783

94. D-serine transport via diffusion (extracellular to periplasm)
   D-Serine [extracellular space] <=> D-Serine [periplasm]
   Genes: k141_134_25 or k141_172_10 or k141_23_21 or k141_278_20 or k141_304_1
   Rhea 29455, 29456; MetaNetX MNXR97799

95. DTMP transport via diffusion (extracellular to periplasm)
   DTMP [extracellular space] <=> DTMP [periplasm]
   Genes: k141_134_25 or k141_172_10 or k141_23_21 or k141_278_20 or k141_304_1
   MetaNetX MNXR97806

96. DUMP transport via diffusion (extracellular to periplasm)
   DUMP [extracellular space] <=> DUMP [periplasm]
   Genes: k141_134_25 or k141_172_10 or k141_23_21 or k141_278_20 or k141_304_1
   MetaNetX MNXR97813

97. D-lactate transport via diffusion (extracellular to periplasm)
   D-Lactate [extracellular space] <=> D-Lactate [periplasm]
   Genes: k141_134_25 or k141_172_10 or k141_23_21 or k141_278_20 or k141_304_1
   MetaNetX MNXR97840

98. Ethanolamine transport via diffusion (extracellular)
   Ethanolamine [extracellular space] <=> Ethanolamine [periplasm]
   Genes: k141_134_25 or k141_172_10 or k141_23_21 or k141_278_20 or k141_304_1
   Rhea 32747, 32748; MetaNetX MNXR97974

99. Ethanesulfonate transport via diffusion (extracellular to periplasm)
   Ethanesulfonate [extracellular space] <=> Ethanesulfonate [periplasm]
   Genes: k141_134_25 or k141_172_10 or k141_23_21 or k141_278_20 or k141_304_1
   MetaNetX MNXR97978

100. Ethanol transport via diffusion (extracellular to periplasm)
   Ethanol [extracellular space] <=> Ethanol [periplasm]
   Genes: k141_134_25 or k141_172_10 or k141_23_21 or k141_278_20 or k141_304_1
   Rhea 35267, 35268; MetaNetX MNXR97980

101. Fructose 6-phosphate transport via diffusion (extracellular to periplasm)
   D-Fructose 6-phosphate [extracellular space] <=> D-Fructose 6-phosphate [periplasm]
   Genes: k141_134_25 or k141_172_10 or k141_23_21 or k141_278_20 or k141_304_1
   MetaNetX MNXR99076

102. Formaldehyde transport via diffusion (extracellular to periplasm)
   Formaldehyde [extracellular space] <=> Formaldehyde [periplasm]
   Genes: k141_134_25 or k141_172_10 or k141_23_21 or k141_278_20 or k141_304_1
   MetaNetX MNXR99238

103. Iron (II) transport via diffusion (extracellular to periplasm)
   Fe2+ [extracellular space] <=> Fe2+ [periplasm]
   Genes: k141_134_25 or k141_172_10 or k141_185_68 or k141_23_21 or k141_278_20 or k141_304_1
   Rhea 28486, 28487; MetaNetX MNXR99505

104. Iron (III) transport via diffusion (extracellular to periplasm)
   Iron (Fe3+) [extracellular space] <=> Iron (Fe3+) [periplasm]
   Genes: k141_134_25 or k141_172_10 or k141_23_21 or k141_278_20 or k141_304_1
   Rhea 34971, 34972; MetaNetX MNXR99522

105. Formamide transport via diffusion extracellular to periplasm
   Formamide [extracellular space] <=> Formamide [periplasm]
   Genes: k141_134_25 or k141_23_21 or k141_278_20 or k141_304_1
   MetaNetX MNXR99611

106. Formate transport via diffusion (extracellular to periplasm)
   Formate [extracellular space] <=> Formate [periplasm]
   Genes: k141_134_25 or k141_172_10 or k141_23_21 or k141_278_20 or k141_304_1
   Rhea 29679, 29680; MetaNetX MNXR99620

107. D-fructuronate transport via diffusion (extracellular)
   D-Fructuronate [extracellular space] <=> D-Fructuronate [periplasm]
   Genes: k141_134_25 or k141_172_10 or k141_23_21 or k141_278_20 or k141_304_1
   MetaNetX MNXR99659

108. D-fructose transport via diffusion (extracellular to periplasm)
   D-Fructose [extracellular space] <=> D-Fructose [periplasm]
   Genes: k141_134_25 or k141_172_10 or k141_23_21 or k141_278_20 or k141_304_1
   MetaNetX MNXR99663

109. L-fucose transport via diffusion (extracellular to periplasm)
   L-Fucose [extracellular space] <=> L-Fucose [periplasm]
   Genes: k141_134_25 or k141_172_10 or k141_23_21 or k141_278_20 or k141_304_1
   MetaNetX MNXR99704

110. Fumarate transport via diffusion (extracellular to periplasm)
   Fumarate [extracellular space] <=> Fumarate [periplasm]
   Genes: k141_134_25 or k141_172_10 or k141_23_21 or k141_278_20 or k141_304_1
   MetaNetX MNXR99715

111. Fusidic acid transport via diffusion (extracellular to periplasm)
   Fusidic acid [extracellular space] <=> Fusidic acid [periplasm]
   Genes: k141_134_25 or k141_23_21 or k141_278_20 or k141_304_1
   Rhea 35103, 35104; MetaNetX MNXR99717

112. D-glucose 1-phosphate transport via diffusion
   D-Glucose 1-phosphate [extracellular space] <=> D-Glucose 1-phosphate [periplasm]
   Genes: k141_134_25 or k141_172_10 or k141_23_21 or k141_278_20 or k141_304_1
   MetaNetX MNXR99849

113. Glycero-3-phosphocholine transport via diffusion (extracellular to periplasm)
   Sn-Glycero-3-phosphocholine [extracellular space] <=> Sn-Glycero-3-phosphocholine [periplasm]
   Genes: k141_134_25 or k141_172_10 or k141_23_21 or k141_278_20 or k141_304_1
   Rhea 32911, 32912; MetaNetX MNXR99874

114. Glycero-3-phosphoethanolamine transport via diffusion (extracellular to periplasm)
   Sn-Glycero-3-phosphoethanolamine [extracellular space] <=> Sn-Glycero-3-phosphoethanolamine [periplasm]
   Genes: k141_134_25 or k141_172_10 or k141_23_21 or k141_278_20 or k141_304_1
   MetaNetX MNXR99884

115. Glycerophoglycerol transport via diffusion (extracellular to periplasm)
   Glycerophosphoglycerol [extracellular space] <=> Glycerophosphoglycerol [periplasm]
   Genes: k141_134_25 or k141_172_10 or k141_23_21 or k141_278_20 or k141_304_1
   MetaNetX MNXR99886

116. Glycero-3-phospho-1-inositol transport via diffusion (extracellular to periplasm)
   Sn-Glycero-3-phospho-1-inositol [extracellular space] <=> Sn-Glycero-3-phospho-1-inositol [periplasm]
   Genes: k141_134_25 or k141_172_10 or k141_23_21 or k141_278_20 or k141_304_1
   Rhea 32915, 32916; MetaNetX MNXR99888

117. Glycerophosphserine transport via diffusion (extracellular to periplasm)
   Glycerophosphoserine [extracellular space] <=> Glycerophosphoserine [periplasm]
   Genes: k141_134_25 or k141_172_10 or k141_23_21 or k141_278_20 or k141_304_1
   MetaNetX MNXR99893

118. Glucose 6-phosphate transport via diffusion (extracellular to periplasm)
   D-Glucose 6-phosphate [extracellular space] <=> D-Glucose 6-phosphate [periplasm]
   Genes: k141_134_25 or k141_172_10 or k141_23_21 or k141_278_20 or k141_304_1
   MetaNetX MNXR99915

119. D-galactose 1-phosphate transport via diffusion (extracellular to periplasm)
   Alpha-D-Galactose 1-phosphate [extracellular space] <=> Alpha-D-Galactose 1-phosphate [periplasm]
   Genes: k141_134_25 or k141_172_10 or k141_23_21 or k141_278_20 or k141_304_1
   MetaNetX MNXR99923

120. D Galactosamine transport transport via diffusion extracellular to periplasm
   D Galactosamine C6H13NO5 [extracellular space] <=> D Galactosamine C6H13NO5 [periplasm]
   Genes: k141_134_25 or k141_23_21 or k141_278_20 or k141_304_1
   MetaNetX MNXR99933

121. Beta D-galactose transport via diffusion (extracellular to periplasm)
   Beta D-Galactose [extracellular space] <=> Beta D-Galactose [periplasm]
   Genes: k141_134_25 or k141_172_10 or k141_23_21 or k141_278_20 or k141_304_1
   MetaNetX MNXR99953

122. L-galactonate transport via diffusion (extracellular to periplasm)
   L-Galactonate [extracellular space] <=> L-Galactonate [periplasm]
   Genes: k141_134_25 or k141_172_10 or k141_23_21 or k141_278_20 or k141_304_1
   MetaNetX MNXR99959

123. D-galactonate transport via diffusion (extracellular to periplasm)
   D-Galactonate [extracellular space] <=> D-Galactonate [periplasm]
   Genes: k141_134_25 or k141_172_10 or k141_23_21 or k141_278_20 or k141_304_1
   MetaNetX MNXR99961

124. D-galactarte transport via diffusion (extracellular to periplasm)
   D-Galactarate [extracellular space] <=> D-Galactarate [periplasm]
   Genes: k141_134_25 or k141_172_10 or k141_23_21 or k141_278_20 or k141_304_1
   Rhea 28478, 28479; MetaNetX MNXR99963

125. Galactitol transport via diffusion (extracellular to periplasm)
   Galactitol [extracellular space] <=> Galactitol [periplasm]
   Genes: k141_134_25 or k141_172_10 or k141_23_21 or k141_278_20 or k141_304_1
   Rhea 33143, 33144; MetaNetX MNXR100019

126. D-galacturonate transport via diffusion (extracellular to periplasm)
   D-Galacturonate [extracellular space] <=> D-Galacturonate [periplasm]
   Genes: k141_134_25 or k141_172_10 or k141_23_21 or k141_278_20 or k141_304_1
   MetaNetX MNXR100021

127. D-galactose transport via diffusion (extracellular to periplasm)
   D-Galactose [extracellular space] <=> D-Galactose [periplasm]
   Genes: k141_134_25 or k141_172_10 or k141_23_21 or k141_278_20 or k141_304_1
   Rhea 34915, 34916; MetaNetX MNXR100025

128. D-glucosamine 6-phosphate transport via diffusion (extracellular to periplasm)
   D-Glucosamine 6-phosphate [extracellular space] <=> D-Glucosamine 6-phosphate [periplasm]
   Genes: k141_134_25 or k141_172_10 or k141_23_21 or k141_278_20 or k141_304_1
   MetaNetX MNXR100031

129. D-glucosamine transport via diffusion (extracellular to periplasm)
   D-Glucosamine [extracellular space] <=> D-Glucosamine [periplasm]
   Genes: k141_134_25 or k141_172_10 or k141_23_21 or k141_278_20 or k141_304_1
   MetaNetX MNXR100035

130. Gamma-butyrobetaine transport via diffusion (extracellular to periplasm)
   Gamma-butyrobetaine [extracellular space] <=> Gamma-butyrobetaine [periplasm]
   Genes: k141_134_25 or k141_23_21 or k141_278_20 or k141_304_1
   Rhea 32835, 32836; MetaNetX MNXR100053

131. GDP transport via diffusion (extracellular to periplasm)
   GDP [extracellular space] <=> GDP [periplasm]
   Genes: k141_134_25 or k141_172_10 or k141_23_21 or k141_278_20 or k141_304_1
   MetaNetX MNXR100096

132. D-gluconate transport via diffusion (extracellular to periplasm)
   D-Gluconate [extracellular space] <=> D-Gluconate [periplasm]
   Genes: k141_134_25 or k141_172_10 or k141_23_21 or k141_278_20 or k141_304_1
   MetaNetX MNXR100210

133. D-glucarate transport via diffusion (extracellular to periplasm)
   D-Glucarate [extracellular space] <=> D-Glucarate [periplasm]
   Genes: k141_134_25 or k141_172_10 or k141_23_21 or k141_278_20 or k141_304_1
   Rhea 28474, 28475; MetaNetX MNXR100222

134. D-glucuronate 1-phosphate transport via diffusion (extracellular to periplasm)
   D-Glucuronate 1-phosphate [extracellular space] <=> D-Glucuronate 1-phosphate [periplasm]
   Genes: k141_134_25 or k141_172_10 or k141_23_21 or k141_278_20 or k141_304_1
   MetaNetX MNXR100231

135. D-glucuronat transport via diffusion (extracellular to periplasm)
   D-Glucuronate [extracellular space] <=> D-Glucuronate [periplasm]
   Genes: k141_134_25 or k141_172_10 or k141_23_21 or k141_278_20 or k141_304_1
   MetaNetX MNXR100235

136. Glucose transport via diffusion (extracellular to periplasm)
   D-Glucose [extracellular space] <=> D-Glucose [periplasm]
   Genes: k141_134_25 or k141_23_21 or k141_278_20 or k141_304_1
   MetaNetX MNXR100188

137. L-glutamine transport via diffusion (extracellular to periplasm)
   L-Glutamine [extracellular space] <=> L-Glutamine [periplasm]
   Genes: k141_134_25 or k141_172_10 or k141_23_21 or k141_278_20 or k141_304_1
   MetaNetX MNXR100259

138. L-glutamate transport via diffusion (extracellular to periplasm)
   L-Glutamate [extracellular space] <=> L-Glutamate [periplasm]
   Genes: k141_134_25 or k141_172_10 or k141_23_21 or k141_278_20 or k141_304_1
   MetaNetX MNXR100301

139. Glyceraldehyde transport via diffusion (extracellular to periplasm)
   D-Glyceraldehyde [extracellular space] <=> D-Glyceraldehyde [periplasm]
   Genes: k141_134_25 or k141_172_10 or k141_23_21 or k141_278_20 or k141_304_1
   MetaNetX MNXR100311

140. Glycine betaine transport via diffusion (extracellular to periplasm)
   Glycine betaine [extracellular space] <=> Glycine betaine [periplasm]
   Genes: k141_134_25 or k141_172_10 or k141_23_21 or k141_278_20 or k141_304_1
   Rhea 28943, 28944; MetaNetX MNXR100317